Metabolic pathways - Shewanella benthica (part 5 of 8)
KEGG pathway sbk01100
Organism: Shewanella benthica (Prokaryotes > Bacteria > other Gammaproteobacteria > Shewanella)
The steps and any description are KEGG's general ones. This genome's genes are matched to them by orthology.

Formaldehyde assimilation, serine pathway (module M00346, partly present)
Step 10: Glyoxylate <=> Glycine. Reaction R00588 (SHEWBE_0015), as in step 2 of module M00346.

Methionine salvage pathway (module M00034, partly present)
Step 1: L-Methionine <=> S-Adenosyl-L-methionine. Orthophosphate + Diphosphate + S-Adenosyl-L-methionine <=> ATP + L-Methionine + H2O (R00177, EC 2.5.1.6). Catalysed by S-adenosylmethionine synthetase: metK (SHEWBE_1449).
Step 2: S-Adenosyl-L-methionine <=> S-Adenosylmethioninamine. Reaction R00178 (SHEWBE_2432), as in step 3 of module M00133.
Step 3: S-Adenosylmethioninamine <=> 5'-Methylthioadenosine. Reaction R01920 (speE, SHEWBE_2953), as in step 4 of module M00133.
Step 4: 5'-Methylthioadenosine <=> 5-Methylthio-D-ribose. 5'-Methylthioadenosine + H2O <=> Adenine + 5-Methylthio-D-ribose (R01401, EC 3.2.2.9). Catalysed by adenosylhomocysteine nucleosidase: pfs (SHEWBE_1605).
Step 5: 5-Methylthio-D-ribose <=> S-Methyl-5-thio-D-ribose 1-phosphate. Reaction R04143. No gene is listed for this step.
Alternative to steps 4-5: 5'-Methylthioadenosine <=> S-Methyl-5-thio-D-ribose 1-phosphate. 5'-Methylthioadenosine + Orthophosphate <=> Adenine + S-Methyl-5-thio-D-ribose 1-phosphate (R01402, EC 2.4.2.28). Catalysed by purine-nucleoside/S-methyl-5'-thioadenosine phosphorylase / adenosine deaminase: yfiH (SHEWBE_4065).
Step 6: S-Methyl-5-thio-D-ribose 1-phosphate <=> S-Methyl-5-thio-D-ribulose 1-phosphate. Reaction R04420. No gene is listed for this step.
Step 7: S-Methyl-5-thio-D-ribulose 1-phosphate <=> 2,3-Diketo-5-methylthiopentyl-1-phosphate. Reaction R07392. No gene is listed for this step.
Step 8: 2,3-Diketo-5-methylthiopentyl-1-phosphate <=> 2-Hydroxy-3-keto-5-methylthiopentenyl-1-phosphate. Reaction R07393. No gene is listed for this step.
Step 9: 2-Hydroxy-3-keto-5-methylthiopentenyl-1-phosphate <=> 1,2-Dihydroxy-5-(methylthio)pent-1-en-3-one. Reaction R07394. No gene is listed for this step.
Alternative to steps 8-9: 2,3-Diketo-5-methylthiopentyl-1-phosphate <=> 1,2-Dihydroxy-5-(methylthio)pent-1-en-3-one. 2,3-Diketo-5-methylthiopentyl-1-phosphate + H2O <=> 1,2-Dihydroxy-5-(methylthio)pent-1-en-3-one + Orthophosphate (R07395, EC 3.1.3.77). Catalysed by enolase-phosphatase E1: mtnC (SHEWBE_0471).
Step 10: 1,2-Dihydroxy-5-(methylthio)pent-1-en-3-one <=> 4-Methylthio-2-oxobutanoic acid. Reaction R07364. No gene is listed for this step.
Step 11: 4-Methylthio-2-oxobutanoic acid <=> L-Methionine. 4-Methylthio-2-oxobutanoic acid + L-Glutamate <=> L-Methionine + 2-Oxoglutarate (R07396, EC 2.6.1.57). Catalysed by aromatic-amino-acid transaminase: aspC.

Photorespiration (module M00532, partly present)
Step 1: D-Ribulose 1,5-bisphosphate <=> 2-Phosphoglycolate + 3-Phospho-D-glycerate. Reaction R03140. No gene is listed for this step.
Step 2: 2-Phosphoglycolate <=> Glycolate. 2-Phosphoglycolate + H2O <=> Glycolate + Orthophosphate (R01334, EC 3.1.3.18). Catalysed by phosphoglycolate phosphatase: gph (SHEWBE_0885), SHEWBE_3030.
Step 3: Glycolate + Oxygen <=> Glyoxylate + Hydrogen peroxide. Reaction R00475. No gene is listed for this step.
Step 4: Hydrogen peroxide => Oxygen. 2 Hydrogen peroxide <=> Oxygen + 2 H2O (R00009, EC 1.11.1.6). Catalysed by catalase: cat (SHEWBE_4328).
Step 5: From the product of step 3: Glyoxylate + L-Glutamate <=> 2-Oxoglutarate + Glycine. Glycine + 2-Oxoglutarate <=> Glyoxylate + L-Glutamate (R00372, EC 2.6.1.44). Catalysed by alanine-glyoxylate transaminase / serine-glyoxylate transaminase / serine-pyruvate transaminase: SHEWBE_0015.
Alternative to step 5: Glyoxylate <=> Glycine. L-Alanine + Glyoxylate <=> Pyruvate + Glycine (R00369, EC 2.6.1.44). Catalysed by alanine-glyoxylate transaminase / serine-glyoxylate transaminase / serine-pyruvate transaminase: SHEWBE_0015.
Step 6: Glycine <=> L-Serine. Reaction R00945 (glyA), as in step 1 of module M00140.
Step 7: L-Serine + Glyoxylate <=> Hydroxypyruvate + Glycine. Reaction R00588 (SHEWBE_0015), as in step 2 of module M00346.
Step 8: Hydroxypyruvate <=> D-Glycerate. Reaction R01388 (SHEWBE_4210), as in step 3 of module M00346.
Step 9: D-Glycerate <=> 3-Phospho-D-glycerate. Reaction R01514. No gene is listed for this step.
Step 10: From the product of step 7: Glycine <=> Ammonia. Reaction R01221 (gcvP, lpd, gcvT, gcvH), as in step 4 of module M00621.

Siroheme biosynthesis, glutamyl-tRNA => siroheme (module M00846, partly present)
Step 1: L-Glutamyl-tRNA(Glu) <=> (S)-4-Amino-5-oxopentanoate. Reaction R04109 (hemA), as in step 2 of module M00121.
Step 2: (S)-4-Amino-5-oxopentanoate <=> 5-Aminolevulinate. Reaction R02272 (hemL), as in step 3 of module M00121.
Step 3: 5-Aminolevulinate <=> Porphobilinogen. Reaction R00036 (hemB), as in step 4 of module M00121.
Step 4: Porphobilinogen <=> Hydroxymethylbilane. Reaction R00084 (hemC), as in step 5 of module M00121.
Step 5: Hydroxymethylbilane <=> Uroporphyrinogen III. Reaction R03165 (SHEWBE_4520), as in step 6 of module M00121.
Step 6: Uroporphyrinogen III <=> Precorrin 2. 2 S-Adenosyl-L-methionine + Uroporphyrinogen III <=> 2 S-Adenosyl-L-homocysteine + Precorrin 2 (R03194, EC 2.1.1.107). Catalysed by uroporphyrin-III C-methyltransferase: SHEWBE_3139, SHEWBE_4286; uroporphyrin-III C-methyltransferase: SHEWBE_4521.
Step 7: Precorrin 2 <=> Sirohydrochlorin. Precorrin 2 + NAD+ <=> Sirohydrochlorin + NADH + H+ (R03947, EC 1.3.1.76). Catalysed by precorrin-2 dehydrogenase: SHEWBE_3416.
Step 8: Sirohydrochlorin <=> Siroheme. Reaction R02864. No gene is listed for this step.

PreQ1 biosynthesis, GTP => 7-Aminomethyl-7-deazaguanine (module M00988, partly present)
Step 1: GTP <=> Formamidopyrimidine nucleoside triphosphate. Reaction R00428 (folE), as in step 1 of module M00126.
Step 2: Formamidopyrimidine nucleoside triphosphate <=> 2,5-Diaminopyrimidine nucleoside triphosphate. Reaction R05046 (folE), as in step 2 of module M00126.
Step 3: 2,5-Diaminopyrimidine nucleoside triphosphate <=> 2,5-Diamino-6-(5'-triphosphoryl-3',4'-trihydroxy-2'-oxopentyl)-amino-4-oxopyrimidine. Reaction R05048 (folE), as in step 3 of module M00126.
Step 4: 2,5-Diamino-6-(5'-triphosphoryl-3',4'-trihydroxy-2'-oxopentyl)-amino-4-oxopyrimidine <=> 7,8-Dihydroneopterin 3'-triphosphate. Reaction R04639 (folE), as in step 4 of module M00126.
Step 5: 7,8-Dihydroneopterin 3'-triphosphate <=> 6-Carboxy-5,6,7,8-tetrahydropterin. Reaction R09959. No gene is listed for this step.
Step 6: 6-Carboxy-5,6,7,8-tetrahydropterin <=> 7-Carboxy-7-carbaguanine. 6-Carboxy-5,6,7,8-tetrahydropterin <=> 7-Carboxy-7-carbaguanine + Ammonia (R10002, EC 4.3.99.3). Catalysed by 7-carboxy-7-deazaguanine synthase: ygcF (SHEWBE_2605).
Step 7: 7-Carboxy-7-carbaguanine <=> 7-Cyano-7-carbaguanine. 2 ATP + Ammonia + 7-Carboxy-7-carbaguanine <=> 2 AMP + 2 Diphosphate + 7-Cyano-7-carbaguanine (R09978, EC 6.3.4.20). Catalysed by 7-cyano-7-deazaguanine synthase: queC (SHEWBE_2603).
Step 8: 7-Cyano-7-carbaguanine <=> 7-Aminomethyl-7-carbaguanine. 7-Aminomethyl-7-carbaguanine + 2 NADP+ <=> 7-Cyano-7-carbaguanine + 2 NADPH + 2 H+ (R07605, EC 1.7.1.13). Catalysed by 7-cyano-7-deazaguanine reductase: queF (SHEWBE_1909).

Arginine biosynthesis, glutamate => acetylcitrulline => arginine (module M00845, partly present)
Step 1: L-Glutamate <=> N-Acetyl-L-glutamate. Reaction R00259 (argA), as in step 1 of module M00028.
Step 2: N-Acetyl-L-glutamate <=> N-Acetyl-L-glutamate 5-phosphate. Reaction R02649 (argB), as in step 2 of module M00028.
Step 3: N-Acetyl-L-glutamate 5-phosphate <=> N-Acetyl-L-glutamate 5-semialdehyde. Reaction R03443 (argC), as in step 3 of module M00028.
Step 4: N-Acetyl-L-glutamate 5-semialdehyde <=> N-Acetylornithine. Reaction R02283 (astC), as in step 4 of module M00028.
Step 5: N-Acetylornithine + Carbamoyl phosphate <=> N-Acetyl-L-citrulline. Reaction R07245. No gene is listed for this step.
Step 6: N-Acetyl-L-citrulline <=> L-Citrulline. N-Acetyl-L-citrulline + H2O <=> Acetate + L-Citrulline (R09107, EC 3.5.1.16). Catalysed by acetylornithine deacetylase: argE.
Step 7: L-Citrulline + L-Aspartate <=> N-(L-Arginino)succinate. ATP + L-Citrulline + L-Aspartate <=> AMP + Diphosphate + N-(L-Arginino)succinate (R01954, EC 6.3.4.5). Catalysed by argininosuccinate synthase: argG (SHEWBE_0869).
Step 8: N-(L-Arginino)succinate <=> L-Arginine + Fumarate. Reaction R01086. No gene is listed for this step.

Tryptophan biosynthesis, chorismate => tryptophan (module M00023, partly present)
Step 1: Chorismate <=> Anthranilate. Chorismate + Ammonia <=> Anthranilate + Pyruvate + H2O (R00985, EC 4.1.3.27). Catalysed by anthranilate synthase component I: trpE (SHEWBE_3249). Alternatively: Chorismate + L-Glutamine <=> Anthranilate + Pyruvate + L-Glutamate (R00986, EC 4.1.3.27). Catalysed by anthranilate synthase component I: trpE.
Step 2: Anthranilate <=> N-(5-Phospho-D-ribosyl)anthranilate. Reaction R01073. No gene is listed for this step.
Step 3: N-(5-Phospho-D-ribosyl)anthranilate <=> 1-(2-Carboxyphenylamino)-1-deoxy-D-ribulose 5-phosphate (R03509, EC 5.3.1.24). Catalysed by indole-3-glycerol phosphate synthase / phosphoribosylanthranilate isomerase: trpC (SHEWBE_3252).
Step 4: 1-(2-Carboxyphenylamino)-1-deoxy-D-ribulose 5-phosphate <=> Indoleglycerol phosphate. 1-(2-Carboxyphenylamino)-1-deoxy-D-ribulose 5-phosphate <=> Indoleglycerol phosphate + CO2 + H2O (R03508, EC 4.1.1.48). Catalysed by indole-3-glycerol phosphate synthase / phosphoribosylanthranilate isomerase: trpC.
Step 5: Indoleglycerol phosphate <=> L-Tryptophan. L-Serine + Indoleglycerol phosphate <=> L-Tryptophan + D-Glyceraldehyde 3-phosphate + H2O (R02722, EC 4.2.1.20). Catalysed by tryptophan synthase alpha chain: trpA (SHEWBE_3254); tryptophan synthase beta chain: trpB (SHEWBE_3253).

Pantothenate biosynthesis, valine/L-aspartate => pantothenate (module M00119, partly present)
Step 1: L-Valine <=> 3-Methyl-2-oxobutanoic acid. Reaction R01214 (ilvE), as in step 5 of module M00019.
Step 2: 3-Methyl-2-oxobutanoic acid <=> 2-Dehydropantoate. 5,10-Methylenetetrahydrofolate + 3-Methyl-2-oxobutanoic acid + H2O <=> Tetrahydrofolate + 2-Dehydropantoate (R01226, EC 2.1.2.11). Catalysed by 3-methyl-2-oxobutanoate hydroxymethyltransferase: panB (SHEWBE_1248).
Step 3: 2-Dehydropantoate <=> (R)-Pantoate. (R)-Pantoate + NADP+ <=> 2-Dehydropantoate + NADPH + H+ (R02472, EC 1.1.1.169). Catalysed by 2-dehydropantoate 2-reductase: SHEWBE_3994.
Step 4: New starting compound: L-Aspartate <=> beta-Alanine. L-Aspartate <=> beta-Alanine + CO2 (R00489, EC 4.1.1.11). Catalysed by aspartate 1-decarboxylase: panP (SHEWBE_2092).
Step 5: (R)-Pantoate + beta-Alanine <=> Pantothenate. ATP + (R)-Pantoate + beta-Alanine <=> AMP + Diphosphate + Pantothenate (R02473, EC 6.3.2.1). Catalysed by pantoate--beta-alanine ligase: panC (SHEWBE_1247).

ADP-LDmanHep biosynthesis, sedoheptulose-7P => ADP-LDmanHep (module M00064, partly present)
Step 1: Sedoheptulose 7-phosphate <=> D-glycero-beta-D-manno-Heptose 7-phosphate (R05645, EC 5.3.1.28). Catalysed by D-sedoheptulose 7-phosphate isomerase: gmhA (SHEWBE_0890), lpcA (SHEWBE_3346).
Step 2: D-glycero-beta-D-manno-Heptose 7-phosphate <=> D-glycero-beta-D-manno-Heptose 1,7-bisphosphate. ATP + D-glycero-beta-D-manno-Heptose 7-phosphate <=> ADP + D-glycero-beta-D-manno-Heptose 1,7-bisphosphate (R05646, EC 2.7.1.167). Catalysed by D-beta-D-heptose 7-phosphate kinase / D-beta-D-heptose 1-phosphate adenosyltransferase: rfaE (SHEWBE_0696).
Step 3: D-glycero-beta-D-manno-Heptose 1,7-bisphosphate <=> D-glycero-beta-D-manno-Heptose 1-phosphate. D-glycero-beta-D-manno-Heptose 1,7-bisphosphate + H2O <=> D-glycero-beta-D-manno-Heptose 1-phosphate + Orthophosphate (R05647, EC 3.1.3.82). Catalysed by D-glycero-D-manno-heptose 1,7-bisphosphate phosphatase: gmhB (SHEWBE_2257).
Step 4: D-glycero-beta-D-manno-Heptose 1-phosphate <=> ADP-D-glycero-beta-D-manno-heptose. ATP + D-glycero-beta-D-manno-Heptose 1-phosphate <=> Diphosphate + ADP-D-glycero-beta-D-manno-heptose (R05644, EC 2.7.7.70). Catalysed by D-beta-D-heptose 7-phosphate kinase / D-beta-D-heptose 1-phosphate adenosyltransferase: rfaE.
Step 5: ADP-D-glycero-beta-D-manno-heptose <=> ADP-L-glycero-beta-D-manno-heptose. Reaction R05176. No gene is listed for this step.

Fatty acid biosynthesis, initiation (module M00082, partly present)
Step 1: Acetyl-CoA <=> Malonyl-CoA. ATP + Acetyl-CoA + HCO3- <=> ADP + Orthophosphate + Malonyl-CoA (R00742, EC 6.4.1.2). Catalysed by acetyl-CoA carboxylase, biotin carboxylase subunit: accC (SHEWBE_4466); acetyl-CoA carboxylase biotin carboxyl carrier protein: accB (SHEWBE_4465).
Step 2: Malonyl-CoA <=> Malonyl-[acyl-carrier protein]. Malonyl-CoA + Acyl-carrier protein <=> CoA + Malonyl-[acyl-carrier protein] (R01626, EC 2.3.1.39). Catalysed by [acyl-carrier-protein] S-malonyltransferase: fabD (SHEWBE_3022), SHEWBE_4195.
Step 3: From the substrate of step 1: Acetyl-CoA <=> Acetyl-[acyl-carrier protein]. Reaction R01624. No gene is listed for this step.
Step 4: Acetyl-[acyl-carrier protein] + Malonyl-[acyl-carrier protein] <=> Acetoacetyl-[acp]. Reaction R04355 (SHEWBE_0245, fabB, fabF), as in step 1 of module M00083.
Alternative to steps 3-4: Acetyl-CoA + Malonyl-[acyl-carrier protein] <=> Acetoacetyl-[acp]. Acetyl-CoA + Malonyl-[acyl-carrier protein] <=> Acetoacetyl-[acp] + CoA + CO2 (R10707, EC 2.3.1.180). Catalysed by 3-oxoacyl-[acyl-carrier-protein] synthase III: fabH (SHEWBE_3023), fabH (SHEWBE_3287).

Arginine succinyltransferase pathway, arginine => glutamate (module M00879, partly present)
Step 1: L-Arginine <=> N2-Succinyl-L-arginine. Succinyl-CoA + L-Arginine <=> CoA + N2-Succinyl-L-arginine (R00832, EC 2.3.1.109). Catalysed by arginine N-succinyltransferase: astA (SHEWBE_1167).
Step 2: N2-Succinyl-L-arginine <=> N2-Succinyl-L-ornithine. N2-Succinyl-L-arginine + 2 H2O <=> N2-Succinyl-L-ornithine + CO2 + 2 Ammonia (R04189, EC 3.5.3.23). Catalysed by succinylarginine dihydrolase: astB (SHEWBE_3218).
Step 3: N2-Succinyl-L-ornithine <=> N-Succinyl-L-glutamate 5-semialdehyde. Reaction R04217. No gene is listed for this step.
Step 4: N-Succinyl-L-glutamate 5-semialdehyde <=> N-Succinyl-L-glutamate. N-Succinyl-L-glutamate 5-semialdehyde + NAD+ + H2O <=> N-Succinyl-L-glutamate + NADH + H+ (R05049, EC 1.2.1.71). Catalysed by succinylglutamic semialdehyde dehydrogenase: astD (SHEWBE_1168).
Step 5: N-Succinyl-L-glutamate <=> L-Glutamate. N-Succinyl-L-glutamate + H2O <=> L-Glutamate + Succinate (R00411, EC 3.5.1.96). Catalysed by succinylglutamate desuccinylase: astE (SHEWBE_2814).

Adenine ribonucleotide degradation, AMP => Urate (module M00958, partly present)
Step 1: AMP <=> IMP. Reaction R00181. No gene is listed for this step.
Step 2: IMP <=> Inosine. IMP + H2O <=> Inosine + Orthophosphate (R01126, EC 3.1.3.5). Catalysed by 5'-nucleotidase: SHEWBE_3659; 5'/3'-nucleotidase: surE (SHEWBE_3834); 5'-nucleotidase / UDP-sugar diphosphatase: ushA (SHEWBE_3064).
Step 3: From the substrate of step 1: AMP <=> Adenosine. AMP + H2O <=> Adenosine + Orthophosphate (R00183, EC 3.1.3.5). Catalysed by 5'-nucleotidase: SHEWBE_3659; 5'/3'-nucleotidase: surE; 5'-nucleotidase / UDP-sugar diphosphatase: ushA.
Step 4: Adenosine <=> Inosine. Adenosine + H2O <=> Inosine + Ammonia (R01560, EC 3.5.4.4). Catalysed by adenosine deaminase: add (SHEWBE_4088); purine-nucleoside/S-methyl-5'-thioadenosine phosphorylase / adenosine deaminase: yfiH.
Step 5: Inosine <=> Hypoxanthine. Inosine + Orthophosphate <=> Hypoxanthine + alpha-D-Ribose 1-phosphate (R01863, EC 2.4.2.1). Catalysed by purine-nucleoside phosphorylase: deoD (SHEWBE_3875), SHEWBE_3888, deoD (SHEWBE_3916); purine-nucleoside/S-methyl-5'-thioadenosine phosphorylase / adenosine deaminase: yfiH; purine/pyrimidine-nucleoside phosphorylase: yaiE (SHEWBE_1038).
Step 6: Hypoxanthine <=> Xanthine. Reaction R01768 or R01769. No gene is listed for this step.
Step 7: Xanthine <=> Urate. Reaction R02103 or R02107. No gene is listed for this step.

Ornithine-ammonia cycle (module M00978, partly present)
Step 1: Ammonia <=> L-Glutamine. ATP + L-Glutamate + Ammonia <=> ADP + Orthophosphate + L-Glutamine (R00253, EC 6.3.1.2). Catalysed by glutamine synthetase: glnA (SHEWBE_0261).
Step 2: L-Glutamine <=> Carbamoyl phosphate. Reaction R00575 (carB, carA), as in step 1 of module M00051.
Step 3: Carbamoyl phosphate <=> L-Citrulline. Carbamoyl phosphate + L-Ornithine <=> Orthophosphate + L-Citrulline (R01398, EC 2.1.3.3). Catalysed by ornithine carbamoyltransferase: argF (SHEWBE_0868).
Step 4: L-Citrulline <=> N-(L-Arginino)succinate. Reaction R01954 (argG), as in step 7 of module M00845.
Step 5: N-(L-Arginino)succinate <=> L-Arginine. Reaction R01086. No gene is listed for this step.
Step 6: L-Arginine <=> CO2 + Ammonia. Reaction R13308. No gene is listed for this step.

Isoleucine biosynthesis, pyruvate => 2-oxobutanoate (module M00535, partly present)
Step 1: Pyruvate <=> (R)-2-Methylmalate. Reaction R07399. No gene is listed for this step.
Step 2: (R)-2-Methylmalate <=> 2-Methylmaleate. (R)-2-Methylmalate <=> 2-Methylmaleate + H2O (R03896, EC 4.2.1.35). Catalysed by 3-isopropylmalate/(R)-2-methylmalate dehydratase large subunit: leuC; 3-isopropylmalate/(R)-2-methylmalate dehydratase small subunit: leuD.
Step 3: 2-Methylmaleate <=> D-erythro-3-Methylmalate. 2-Methylmaleate + H2O <=> D-erythro-3-Methylmalate (R03898, EC 4.2.1.35). Catalysed by 3-isopropylmalate/(R)-2-methylmalate dehydratase large subunit: leuC; 3-isopropylmalate/(R)-2-methylmalate dehydratase small subunit: leuD.
Step 4: D-erythro-3-Methylmalate <=> 2-Oxobutanoate. 2-Oxobutanoate + CO2 + NADH + H+ <=> D-erythro-3-Methylmalate + NAD+ (R00994, EC 1.1.1.85). Catalysed by 3-isopropylmalate dehydrogenase: leuB.

Galactose degradation, Leloir pathway, galactose => alpha-D-glucose-1P (module M00632, partly present)
Step 1: D-Galactose <=> alpha-D-Galactose (R10619, EC 5.1.3.3). Catalysed by aldose 1-epimerase: SHEWBE_4399.
Step 2: alpha-D-Galactose <=> alpha-D-Galactose 1-phosphate. ATP + alpha-D-Galactose <=> ADP + alpha-D-Galactose 1-phosphate (R01092, EC 2.7.1.6). Catalysed by galactokinase: galK (SHEWBE_4398).
Step 3: alpha-D-Galactose 1-phosphate + UDP-glucose <=> UDP-alpha-D-galactose + D-Glucose 1-phosphate. Reaction R00955. No gene is listed for this step.
Step 4: UDP-alpha-D-galactose <=> UDP-glucose. UDP-glucose <=> UDP-alpha-D-galactose (R00291, EC 5.1.3.2). Catalysed by UDP-glucose 4-epimerase: galE (SHEWBE_3463).

Cysteine biosynthesis, methionine => cysteine (module M00609, partly present)
Step 1: L-Methionine <=> S-Adenosyl-L-methionine. Reaction R00177 (metK), as in step 1 of module M00034.
Step 2: S-Adenosyl-L-methionine <=> S-Adenosyl-L-homocysteine. Reaction R10404. No gene is listed for this step.
Step 3: S-Adenosyl-L-homocysteine <=> S-Ribosyl-L-homocysteine. S-Adenosyl-L-homocysteine + H2O <=> S-Ribosyl-L-homocysteine + Adenine (R00194, EC 3.2.2.9). Catalysed by adenosylhomocysteine nucleosidase: pfs.
Step 4: S-Ribosyl-L-homocysteine <=> L-Homocysteine. S-Ribosyl-L-homocysteine <=> (S)-4,5-Dihydroxypentane-2,3-dione + L-Homocysteine (R01291, EC 4.4.1.21). Catalysed by S-ribosylhomocysteine lyase: luxS (SHEWBE_3976).
Step 5: L-Homocysteine <=> L-Cystathionine. Reaction R10305. No gene is listed for this step.
Step 6: L-Cystathionine <=> L-Cysteine. Reaction R01001. No gene is listed for this step.

Hydroxyproline degradation, trans-4-hydroxy-L-proline => 2-oxoglutarate (module M00948, partly present)
Step 1: Hydroxyproline <=> cis-4-Hydroxy-D-proline (R03296, EC 5.1.1.8). Catalysed by 4-hydroxyproline epimerase: SHEWBE_3284.
Step 2: cis-4-Hydroxy-D-proline <=> 1-Pyrroline-4-hydroxy-2-carboxylate. Reaction R11428. No gene is listed for this step.
Step 3: 1-Pyrroline-4-hydroxy-2-carboxylate <=> 2,5-Dioxopentanoate. 1-Pyrroline-4-hydroxy-2-carboxylate + H2O <=> 2,5-Dioxopentanoate + Ammonia (R02280, EC 3.5.4.22). Catalysed by 1-pyrroline-4-hydroxy-2-carboxylate deaminase: dapA (SHEWBE_3283).
Step 4: 2,5-Dioxopentanoate <=> 2-Oxoglutarate. 2,5-Dioxopentanoate + NADP+ + H2O <=> 2-Oxoglutarate + NADPH + H+ (R00264, EC 1.2.1.26). Catalysed by 2,5-dioxopentanoate dehydrogenase: SHEWBE_3285.

Guanine ribonucleotide degradation, GMP => Urate (module M00959, partly present)
Step 1: GMP <=> Guanosine. GMP + H2O <=> Guanosine + Orthophosphate (R01227, EC 3.1.3.5). Catalysed by 5'-nucleotidase: SHEWBE_3659; 5'/3'-nucleotidase: surE; 5'-nucleotidase / UDP-sugar diphosphatase: ushA.
Step 2: Guanosine <=> Guanine. Guanosine + Orthophosphate <=> Guanine + alpha-D-Ribose 1-phosphate (R02147, EC 2.4.2.1). Catalysed by purine-nucleoside phosphorylase: deoD, SHEWBE_3888; purine-nucleoside/S-methyl-5'-thioadenosine phosphorylase / adenosine deaminase: yfiH; purine/pyrimidine-nucleoside phosphorylase: yaiE.
Step 3: Guanine <=> Xanthine. Guanine + H2O <=> Xanthine + Ammonia (R01676, EC 3.5.4.3). Catalysed by guanine deaminase: guaD (SHEWBE_0099), guaD (SHEWBE_3729).
Step 4: Xanthine <=> Urate. Reaction R02103 or R02107. No gene is listed for this step.

Thiamine salvage pathway, HMP/HET => TMP (module M00899, partly present)
Step 1: 5-(2-Hydroxyethyl)-4-methylthiazole <=> 4-Methyl-5-(2-phosphooxyethyl)thiazole. Reaction R04448. No gene is listed for this step.
Step 2: New starting compound: 4-Amino-5-hydroxymethyl-2-methylpyrimidine <=> 4-Amino-2-methyl-5-(phosphooxymethyl)pyrimidine. ATP + 4-Amino-5-hydroxymethyl-2-methylpyrimidine <=> ADP + 4-Amino-2-methyl-5-(phosphooxymethyl)pyrimidine (R03471, EC 2.7.1.49). Catalysed by hydroxymethylpyrimidine kinase / phosphomethylpyrimidine kinase / thiamine-phosphate diphosphorylase: thiE.
Step 3: 4-Amino-2-methyl-5-(phosphooxymethyl)pyrimidine <=> 4-Amino-5-hydroxymethyl-2-methylpyrimidine diphosphate. Reaction R04509 (thiE), as in step 7 of module M00127.
Step 4: 4-Amino-5-hydroxymethyl-2-methylpyrimidine diphosphate + 4-Methyl-5-(2-phosphooxyethyl)thiazole <=> Thiamin monophosphate. 4-Amino-5-hydroxymethyl-2-methylpyrimidine diphosphate + 4-Methyl-5-(2-phosphooxyethyl)thiazole <=> Diphosphate + Thiamin monophosphate (R03223, EC 2.5.1.3). Catalysed by hydroxymethylpyrimidine kinase / phosphomethylpyrimidine kinase / thiamine-phosphate diphosphorylase: thiE.

Serine biosynthesis, glycerate-3P => serine (module M00020, partly present)
Step 1: 3-Phospho-D-glycerate <=> 3-Phosphonooxypyruvate. Reaction R01513. No gene is listed for this step.
Step 2: 3-Phosphonooxypyruvate <=> O-Phospho-L-serine. O-Phospho-L-serine + 2-Oxoglutarate <=> 3-Phosphonooxypyruvate + L-Glutamate (R04173, EC 2.6.1.52). Catalysed by phosphoserine aminotransferase: serC.
Step 3: O-Phospho-L-serine <=> L-Serine. O-Phospho-L-serine + H2O <=> L-Serine + Orthophosphate (R00582, EC 3.1.3.3). Catalysed by phosphoserine phosphatase: SHEWBE_3914.

C10-C20 isoprenoid biosynthesis, bacteria (module M00364, partly present)
Step 1: Dimethylallyl diphosphate + Isopentenyl diphosphate <=> Geranyl diphosphate. Dimethylallyl diphosphate + Isopentenyl diphosphate <=> Diphosphate + Geranyl diphosphate (R01658, EC 2.5.1.1). Catalysed by farnesyl diphosphate synthase: ispA (SHEWBE_1832).
Step 2: Geranyl diphosphate + Isopentenyl diphosphate <=> trans,trans-Farnesyl diphosphate. Geranyl diphosphate + Isopentenyl diphosphate <=> Diphosphate + trans,trans-Farnesyl diphosphate (R02003, EC 2.5.1.10). Catalysed by farnesyl diphosphate synthase: ispA.
Step 3: trans,trans-Farnesyl diphosphate + Isopentenyl diphosphate <=> Geranylgeranyl diphosphate. Reaction R02061. No gene is listed for this step.

Glycogen degradation, glycogen => glucose-6P (module M00855, partly present)
Step 1: Starch <=> D-Glucose 1-phosphate. Starch + Orthophosphate <=> Amylose + D-Glucose 1-phosphate (R02111, EC 2.4.1.1). Catalysed by glycogen phosphorylase: glgP (SHEWBE_1802); 4-alpha-glucanotransferase: malQ (SHEWBE_1799).
Step 2: D-Glucose 1-phosphate <=> D-Glucose 6-phosphate (R08639, EC 5.4.2.2). Catalysed by phosphoglucomutase: pgm (SHEWBE_2817).

CMP-Neu5Ac biosynthesis, bacteria, UDP-GlcNAc => CMP-Neu5Ac (module M00922, partly present)
Step 1: UDP-N-acetyl-alpha-D-glucosamine <=> N-Acetyl-D-mannosamine. UDP-N-acetyl-alpha-D-glucosamine + H2O <=> N-Acetyl-D-mannosamine + UDP (R00414, EC 3.2.1.183). Catalysed by UDP-N-acetylglucosamine 2-epimerase (hydrolysing): siaA (SHEWBE_0695).
Step 2: N-Acetyl-D-mannosamine <=> N-Acetylneuraminate. N-Acetylneuraminate + Orthophosphate <=> N-Acetyl-D-mannosamine + Phosphoenolpyruvate + H2O (R01804, EC 2.5.1.56). Catalysed by N-acetylneuraminate synthase: siaC (SHEWBE_0694).
Step 3: N-Acetylneuraminate <=> CMP-N-acetylneuraminate. Reaction R01117. No gene is listed for this step.

GDP-DDmanHep biosynthesis, sedoheptulose-7P => GDP-DDmanHep (module M01028, partly present)
Step 1: Sedoheptulose 7-phosphate <=> D-glycero-alpha-D-manno-Heptose 7-phosphate (R09769, EC 5.3.1.28). Catalysed by D-sedoheptulose 7-phosphate isomerase: gmhA, lpcA.
Step 2: D-glycero-alpha-D-manno-Heptose 7-phosphate <=> D-glycero-alpha-D-manno-Heptose 1,7-bisphosphate. Reaction R09770. No gene is listed for this step.
Step 3: D-glycero-alpha-D-manno-Heptose 1,7-bisphosphate <=> D-glycero-alpha-D-manno-Heptose 1-phosphate. D-glycero-alpha-D-manno-Heptose 1,7-bisphosphate + H2O <=> D-glycero-alpha-D-manno-Heptose 1-phosphate + Orthophosphate (R09771, EC 3.1.3.83). Catalysed by D-glycero-D-manno-heptose 1,7-bisphosphate phosphatase: gmhB.
Step 4: D-glycero-alpha-D-manno-Heptose 1-phosphate <=> GDP-D-glycero-alpha-D-manno-heptose. Reaction R09772. No gene is listed for this step.

GDP-Man biosynthesis, Man => GDP-Man (module M01015, partly present)
Step 1: D-Mannose <=> D-Mannose 6-phosphate. Reaction R01326. No gene is listed for this step.
Step 2: D-Mannose 6-phosphate <=> D-Mannose 1-phosphate (R01818, EC 5.4.2.8). Catalysed by phosphomannomutase: rfbK (SHEWBE_0153), SHEWBE_2085.
Step 3: D-Mannose 1-phosphate <=> GDP-mannose. GTP + D-Mannose 1-phosphate <=> Diphosphate + GDP-mannose (R00885, EC 2.7.7.13). Catalysed by mannose-1-phosphate guanylyltransferase: cpsB (SHEWBE_0152).

Further reactions
3-Hydroxypropionyl-CoA <=> Propenoyl-CoA. 3-Hydroxypropionyl-CoA <=> Propenoyl-CoA + H2O (R03045, EC 4.2.1.17). Catalysed by 3-hydroxyacyl-CoA dehydrogenase / enoyl-CoA hydratase / 3-hydroxybutyryl-CoA epimerase: yfcX; 3-hydroxyacyl-CoA dehydrogenase / enoyl-CoA hydratase / 3-hydroxybutyryl-CoA epimerase / enoyl-CoA isomerase: fadB.
Propenoyl-CoA <=> Propanoyl-CoA. Propanoyl-CoA + NADP+ <=> Propenoyl-CoA + NADPH + H+ (R00919, EC 1.3.1.-). Catalysed by acrylyl-CoA reductase (NADPH): yhdH (SHEWBE_0826).
Acetaldehyde <=> Acetyl-CoA. Acetaldehyde + CoA + NAD+ <=> Acetyl-CoA + NADH + H+ (R00228, EC 1.2.1.10). Catalysed by acetaldehyde dehydrogenase / alcohol dehydrogenase: adhE (SHEWBE_2832).
3-Oxo-OPC8-CoA <=> OPC6-CoA. OPC6-CoA + Acetyl-CoA <=> CoA + 3-Oxo-OPC8-CoA (R07891, EC 2.3.1.16). Catalysed by acetyl-CoA acyltransferase: fadA, yfcY.
3-Oxo-OPC6-CoA <=> OPC4-CoA. OPC4-CoA + Acetyl-CoA <=> CoA + 3-Oxo-OPC6-CoA (R07895, EC 2.3.1.16). Catalysed by acetyl-CoA acyltransferase: fadA, yfcY.
3-Oxo-OPC4-CoA <=> (+)-7-Isojasmonic acid CoA. (+)-7-Isojasmonic acid CoA + Acetyl-CoA <=> CoA + 3-Oxo-OPC4-CoA (R07899, EC 2.3.1.16). Catalysed by acetyl-CoA acyltransferase: fadA, yfcY.
2-Oxoglutarate <=> L-Glutamate. L-Glutamate + NADP+ + H2O <=> 2-Oxoglutarate + Ammonia + NADPH + H+ (R00248, EC 1.4.1.13). Catalysed by glutamate synthase (NADPH) large chain: gltB (SHEWBE_1608); glutamate synthase (NADPH) small chain: gltD (SHEWBE_1607), SHEWBE_4176.
trans-Anhydromevalonate 5-phosphate <=> Isopentenyl phosphate. trans-Anhydromevalonate 5-phosphate <=> Isopentenyl phosphate + CO2 (R12895, EC 4.1.1.126). Catalysed by flavin prenyltransferase: ubiX.
Phosphoenolpyruvate <=> Pyruvate. ATP + Pyruvate <=> ADP + Phosphoenolpyruvate (R00200, EC 2.7.1.40). Catalysed by pyruvate kinase: pykA (SHEWBE_2615).
5-Oxopentanoate <=> Glutarate. 5-Oxopentanoate + NAD+ + H2O <=> Glutarate + NADH + H+ (R02401, EC 1.2.1.20). Catalysed by succinate-semialdehyde dehydrogenase / glutarate-semialdehyde dehydrogenase: gabD (SHEWBE_4313).
Glutaryl-CoA <=> Crotonoyl-CoA. Glutaryl-CoA + Electron-transferring flavoprotein <=> Crotonoyl-CoA + Reduced electron-transferring flavoprotein + CO2 (R02488, EC 1.3.8.6). Catalysed by glutaryl-CoA dehydrogenase: gcdH (SHEWBE_4197).
Uridine <=> alpha-D-Ribose 1-phosphate. Uridine + Orthophosphate <=> Uracil + alpha-D-Ribose 1-phosphate (R01876, EC 2.4.2.2, 2.4.2.3). Catalysed by uridine phosphorylase: udp (SHEWBE_0034); purine/pyrimidine-nucleoside phosphorylase: yaiE.
UDP-glucose <=> UDP-glucuronate. UDP-glucose + H2O + 2 NAD+ <=> UDP-glucuronate + 2 NADH + 2 H+ (R00286, EC 1.1.1.22). Catalysed by UDPglucose 6-dehydrogenase: ugd (SHEWBE_3504).
5-Carboxy-2-pentenoyl-CoA <=> (3S)-3-Hydroxyadipyl-CoA. 5-Carboxy-2-pentenoyl-CoA + H2O <=> (3S)-3-Hydroxyadipyl-CoA (R06942, EC 4.2.1.17). Catalysed by 3-hydroxyacyl-CoA dehydrogenase / enoyl-CoA hydratase / 3-hydroxybutyryl-CoA epimerase: yfcX; 3-hydroxyacyl-CoA dehydrogenase / enoyl-CoA hydratase / 3-hydroxybutyryl-CoA epimerase / enoyl-CoA isomerase: fadB.
(3S)-3-Hydroxyadipyl-CoA <=> 3-Oxoadipyl-CoA. (3S)-3-Hydroxyadipyl-CoA + NAD+ <=> 3-Oxoadipyl-CoA + NADH + H+ (R06941, EC 1.1.1.35). Catalysed by 3-hydroxyacyl-CoA dehydrogenase / enoyl-CoA hydratase / 3-hydroxybutyryl-CoA epimerase: yfcX; 3-hydroxyacyl-CoA dehydrogenase / enoyl-CoA hydratase / 3-hydroxybutyryl-CoA epimerase / enoyl-CoA isomerase: fadB.
3-Oxoadipyl-CoA <=> Succinyl-CoA. Succinyl-CoA + Acetyl-CoA <=> CoA + 3-Oxoadipyl-CoA (R00829, EC 2.3.1.16). Catalysed by acetyl-CoA acyltransferase: fadA, yfcY.
Coproporphyrin III <=> Fe-coproporphyrin III. Fe-coproporphyrin III + 2 H+ <=> Coproporphyrin III + Fe2+ (R11329, EC 4.99.1.9). Catalysed by protoporphyrin/coproporphyrin ferrochelatase: hemH.
Oxaloacetate <=> L-Aspartate. L-Aspartate + 2-Oxoglutarate <=> Oxaloacetate + L-Glutamate (R00355, EC 2.6.1.1). Catalysed by aspartate aminotransferase: aspC.
Pyruvate <=> L-Alanine. L-Alanine + 2-Oxoglutarate <=> Pyruvate + L-Glutamate (R00258, EC 2.6.1.2). Catalysed by alanine-synthesizing transaminase: yfbQ (SHEWBE_2827).
Anthraniloyl-CoA <=> 2-Methylquinolin-4-ol. Anthraniloyl-CoA + 2 Malonyl-CoA <=> 2-Methylquinolin-4-ol + 3 CO2 + 3 CoA (R12049, EC 2.3.1.-). Catalysed by acyl carrier protein: SHEWBE_0233, acpP (SHEWBE_0234), acpP (SHEWBE_3020).
Indoleglycerol phosphate <=> Indole. Indoleglycerol phosphate <=> Indole + D-Glyceraldehyde 3-phosphate (R02340, EC 4.2.1.20). Catalysed by tryptophan synthase alpha chain: trpA; tryptophan synthase beta chain: trpB.
